ec042 (PaulineGHG/aucomana): 1,3-propanediol biosynthesis (engineered)
Organism: an organism or community that the file does not name
5 reactions and 15 genes.

reaction | equation | compartment | EC | gene rule | PMID
GLUCOKIN-RXN: Glucokinase | D-glucopyranose + ATP -> ADP + H+ + D-glucopyranose 6-phosphate | cytosol | - | (EC042_1189) or (EC042_3506) or (EC042_1256) or (EC042_1742) or (EC042_2607) or (EC042_1255) or (EC042_0704) | -
PGLUCISOM-RXN: glucose-6-phosphate isomerase | D-glucopyranose 6-phosphate <-> β-D-fructofuranose 6-phosphate | cytosol | - | EC042_4395 | -
6PFRUCTPHOS-RXN: 6-phosphofructokinase isozyme 1 | ATP + β-D-fructofuranose 6-phosphate -> H+ + ADP + β-D-fructose 1,6-bisphosphate | cytosol | - | (EC042_1888) or (EC042_4290) | -
F16ALDOLASE-RXN: fructose-bisphosphate aldolase class 1 | β-D-fructose 1,6-bisphosphate <-> glycerone phosphate + D-glyceraldehyde 3-phosphate | cytosol | - | (EC042_2328) or (EC042_2329) or (EC042_3134) or (EC042_1939) | -
1.1.1.8-RXN: glycerol-3-phosphate dehydrogenase | glycerone phosphate + NADH + H+ -> sn-glycerol 3-phosphate + NAD+ | cytosol | - | EC042_3918 | -

Genes: EC042_3918, EC042_1888, EC042_4290, EC042_2328, EC042_2329, EC042_3134, EC042_1939, EC042_1189, EC042_3506, EC042_1256, EC042_1742, EC042_2607, EC042_1255, EC042_0704, EC042_4395